ModelinRefCondition_g1p (SystemsBioinformatics/cbmpy): Fatty acid biosynthesis
Organism: an organism or community that the file does not name
30 reactions.
The model file names no subsystems; reactions are grouped by the subsystem or pathway that their identifiers have in BiGG, VMH, KEGG or MetaCyc, so a group may be only a fragment of its pathway.

1. stearoyl-CoA desaturase (delta-9 desaturase) (DES_9)
   2 H+ + O2 + Octadecanoyl-ACP (n-C18_0ACP) + 2 Reduced ferredoxin → 2 H2O + cis-octadec-9-enoyl-[acyl-carrier protein] (n-C18_1) + 2 Oxidized ferredoxin  (cytosol)

2. glycerol-3-phosphate acyltransferase (C18_1) (G3PAT181_9)
   cis-octadec-9-enoyl-[acyl-carrier protein] (n-C18_1) + Glycerol 3-phosphate → acyl carrier protein + 1-octadec-9-enoyl-sn-glycerol 3-phosphate  (cytosol)

3. 1-octadec-enoyl-sn-glycerol 3-phosphate O-acyltransferase (n-C18_1) (AGPAT181_9)
   1-octadec-9-enoyl-sn-glycerol 3-phosphate + cis-octadec-9-enoyl-[acyl-carrier protein] (n-C18_1) → acyl carrier protein + 1,2-dioctadec-9-enoyl-sn-glycerol 3-phosphate  (cytosol)

4. CDP-diacylglycerol synthetase (n-C18_1) (DASYN181_9)
   H+ + 1,2-dioctadec-9-enoyl-sn-glycerol 3-phosphate + CTP → Diphosphate + CDP-1,2-dioctadec-9-enoylglycerol  (cytosol)

5. Phosphatidylglycerol synthase (n-C18_1) (PGSA181_9)
   CDP-1,2-dioctadec-9-enoylglycerol + Glycerol 3-phosphate → H+ + CMP + Phosphatidylglycerophosphate (dioctadec-9-enoyl, n-C18_1)  (cytosol)

6. phosphatidylglycerol phosphate phosphatase (n-C18_1) (PGPP181_9)
   H2O + Phosphatidylglycerophosphate (dioctadec-9-enoyl, n-C18_1) → Phosphate + Phosphatidylglycerol (dioctadec-9-enoyl, n-C18_1)  (cytosol)

7. stearoyl-CoA desaturase (delta-12 desaturase) (DES_12)
   2 H+ + O2 + cis-octadec-9-enoyl-[acyl-carrier protein] (n-C18_1) + 2 Reduced ferredoxin → 2 H2O + linoleoyl-ACP (n-C18_2ACP) + 2 Oxidized ferredoxin  (cytosol)

8. stearoyl-CoA desaturase (delta-6 desaturase) (DES_6B)
   2 H+ + O2 + linoleoyl-ACP (n-C18_2ACP) + 2 Reduced ferredoxin → 2 H2O + G-linolenoilACP + 2 Oxidized ferredoxin  (cytosol)

9. 1-octadec-enoyl-sn-glycerol 3-phosphate O-acyltransferase (n-C18_3) (AGPAT183_6_9_12)
   1-octadec-6-9-12trienoyl-sn-glycerol 3-phosphate + G-linolenoilACP → acyl carrier protein + 1,2-dioctadec-6-9-12-trienoyl-sn-glycerol 3-phosphate  (cytosol)

10. CDP-diacylglycerol synthetase (n-C18_3) (DASYN183_6_9_12)
   H+ + 1,2-dioctadec-6-9-12-trienoyl-sn-glycerol 3-phosphate + CTP → Diphosphate + CDP-1,2-dioctadec-6-9-12-trienoylglycerol  (cytosol)

11. Phosphatidylglycerol synthase (n-C18_3) (PGSA183_6_9_12)
   CDP-1,2-dioctadec-6-9-12-trienoylglycerol + Glycerol 3-phosphate → H+ + CMP + Phosphatidylglycerophosphate (dioctadec-6-9-12-trienoyl, n-C18_3)  (cytosol)

12. phosphatidylglycerol phosphate phosphatase (n-C18_3) (PGPP183_6_9_12)
   H2O + Phosphatidylglycerophosphate (dioctadec-6-9-12-trienoyl, n-C18_3) → Phosphate + Phosphatidylglycerol (dioctadec-6-9-12-trienoyl, n-C18_3)  (cytosol)

13. glycerol-3-phosphate acyltransferase (C18_4) (G3PAT184_6_9_12_15)
   G-linolenoilACP + Glycerol 3-phosphate → acyl carrier protein + 1-octadec-6-9-12trienoyl-sn-glycerol 3-phosphate  (cytosol)

14. 1-octadec-enoyl-sn-glycerol 3-phosphate O-acyltransferase (n-C18_2) (AGPAT182_9_12)
   1-octadec-9-12-dienoyl-sn-glycerol 3-phosphate + linoleoyl-ACP (n-C18_2ACP) → acyl carrier protein + 1,2-dioctadec-9-12-dienoyl-sn-glycerol 3-phosphate  (cytosol)

15. CDP-diacylglycerol synthetase (n-C18_2) (DASYN182_9_12)
   H+ + 1,2-dioctadec-9-12-dienoyl-sn-glycerol 3-phosphate + CTP → Diphosphate + CDP-1,2-dioctadec-9-12-dienoylglycerol  (cytosol)

16. Phosphatidylglycerol synthase (n-C18_2) (PGSA182_9_12)
   CDP-1,2-dioctadec-9-12-dienoylglycerol + Glycerol 3-phosphate → H+ + CMP + Phosphatidylglycerophosphate (dioctadec-9-12-dienoyl, n-C18_2)  (cytosol)

17. phosphatidylglycerol phosphate phosphatase (n-C18_2) (PGPP182_9_12)
   H2O + Phosphatidylglycerophosphate (dioctadec-9-12-dienoyl, n-C18_2) → Phosphate + Phosphatidylglycerol (dioctadec-9-12-dienoyl, n-C18_2)  (cytosol)

18. stearoyl-CoA desaturase (delta-15 desaturase) (DES_15)
   2 H+ + O2 + linoleoyl-ACP (n-C18_2ACP) + 2 Reduced ferredoxin → 2 H2O + 2 Oxidized ferredoxin + A-lineloyl-ACP (n-C18_3ACP)  (cytosol)

19. glycerol-3-phosphate acyltransferase (C18_3) (G3PAT183_9_12_15)
   A-lineloyl-ACP (n-C18_3ACP) + Glycerol 3-phosphate → acyl carrier protein + 1-octadec-9-12-15-trienoyl-sn-glycerol 3-phosphate  (cytosol)

20. 1-octadec-enoyl-sn-glycerol 3-phosphate O-acyltransferase (n-C18_3) (AGPAT183_9_12_15)
   A-lineloyl-ACP (n-C18_3ACP) + 1-octadec-9-12-15-trienoyl-sn-glycerol 3-phosphate → acyl carrier protein + 1,2-dioctadec-9-12-15-trienoyl-sn-glycerol 3-phosphate  (cytosol)

21. CDP-diacylglycerol synthetase (n-C18_3) (DASYN183_9_12_15)
   H+ + 1,2-dioctadec-9-12-15-trienoyl-sn-glycerol 3-phosphate + CTP → Diphosphate + CDP-1,2-dioctadec-9-12-15-trienoylglycerol  (cytosol)

22. Phosphatidylglycerol synthase (n-C18_3) (PGSA183_9_12_15)
   CDP-1,2-dioctadec-9-12-15-trienoylglycerol + Glycerol 3-phosphate → H+ + CMP + Phosphatidylglycerophosphate (dioctadec-9-12-15-trienoyl, n-C18_3)  (cytosol)

23. phosphatidylglycerol phosphate phosphatase (n-C18_3) (PGPP183_9_12_15)
   H2O + Phosphatidylglycerophosphate (dioctadec-9-12-15-trienoyl, n-C18_3) → Phosphate + Phosphatidylglycerol (dioctadec-9-12-15-trienoyl, n-C18_3)  (cytosol)

24. stearoyl-CoA desaturase (delta-6 desaturase) (DES_6)
   2 H+ + O2 + 2 Reduced ferredoxin + A-lineloyl-ACP (n-C18_3ACP) → 2 H2O + OctadecatetraenoilACP + 2 Oxidized ferredoxin  (cytosol)

25. glycerol-3-phosphate acyltransferase (C18_3) (G3PAT183_6_9_12)
   OctadecatetraenoilACP + Glycerol 3-phosphate → acyl carrier protein + 1-octadec-6-9-12-15-tetraenoyl-sn-glycerol 3-phosphate  (cytosol)

26. 1-octadec-enoyl-sn-glycerol 3-phosphate O-acyltransferase (n-C18_4) (AGPAT184_6_9_12_15)
   1-octadec-6-9-12-15-tetraenoyl-sn-glycerol 3-phosphate + OctadecatetraenoilACP → acyl carrier protein + 1,2-dioctadec-6-9-12-15-tetraenoyl-sn-glycerol 3-phosphate  (cytosol)

27. CDP-diacylglycerol synthetase (n-C18_4) (DASYN184_6_9_12_15)
   H+ + 1,2-dioctadec-6-9-12-15-tetraenoyl-sn-glycerol 3-phosphate + CTP → Diphosphate + CDP-1,2-dioctadec-6-9-12-15-tetraenoylglycerol  (cytosol)

28. Phosphatidylglycerol synthase (n-C18_4) (PGSA184_6_9_12_15)
   CDP-1,2-dioctadec-6-9-12-15-tetraenoylglycerol + Glycerol 3-phosphate → H+ + CMP + Phosphatidylglycerophosphate (dioctadec-6-9-12-15-tetraenoyl, n-C18_4)  (cytosol)

29. phosphatidylglycerol phosphate phosphatase (n-C18_4) (PGPP184_6_9_12_15)
   H2O + Phosphatidylglycerophosphate (dioctadec-6-9-12-15-tetraenoyl, n-C18_4) → Phosphate + Phosphatidylglycerol (dioctadec-6-9-12-15-tetraenoyl, n-C18_4)  (cytosol)

30. glycerol-3-phosphate acyltransferase (C18_2) (G3PAT182_9_12)
   linoleoyl-ACP (n-C18_2ACP) + Glycerol 3-phosphate → acyl carrier protein + 1-octadec-9-12-dienoyl-sn-glycerol 3-phosphate  (cytosol)